One subsystem of 1382921.3 (emmamglass/PATHGENN), a genome-scale metabolic model of Helicobacter pylori oki112: 3 reactions and 8 genes.
The model file names no subsystems; reactions are grouped by the subsystem or pathway that their identifiers have in BiGG, VMH, KEGG or MetaCyc, so a group may be only a fragment of its pathway.
The model names genes by KEGG entries, such as hpyo:HPOK113_0911. These are probably homologs, not this organism's own genes.

1. Acetyl-Coa:Phosphate Acetyltransferase, EC 2.3.1.8
   Phosphate + Acetyl-CoA <=> Acetylphosphate + CoA  (cytosol)
   Genes: hpyo:HPOK113_0911 or hpp:HPP12_0903 or hpyl:HPOK310_0857 or hpa:HPAG1_0886 or hpa:HPAG1_0885

2. Acetate Kinase (Ec:2.7.2.1), EC 2.7.2.15
   ATP + Acetate <=> ADP + Acetylphosphate  (cytosol)
   Genes: hpy:HP0903m or hpyo:HPOK113_0910

3. (5-L-Glutamyl)-Peptide:Taurine 5-Glutamyltransferase, EC 2.3.2.2
   Taurine + (5-L-Glutamyl)-peptide <=> 5-Glutamyl-taurine + Peptide  (cytosol)
   Genes: hpyb:HPOKI102_05895

Genes: hpyo:HPOK113_0911, hpp:HPP12_0903, hpyl:HPOK310_0857, hpa:HPAG1_0886, hpa:HPAG1_0885, hpy:HP0903m, hpyo:HPOK113_0910, hpyb:HPOKI102_05895

Subsystem: Taurine and hypotaurine metabolism